A KEGG organism pathway
Organism: Leclercia sp. J807 (Prokaryotes > Bacteria > Enterobacteria > Leclercia)
Genes are placed on KEGG's reference pathway by orthology. The organism may not use every step.

[Reaction sequence 1]
1. Pyruvate + Thiamin diphosphate => 2-(alpha-Hydroxyethyl)thiamine diphosphate. Pyruvate + Thiamin diphosphate <=> 2-(alpha-Hydroxyethyl)thiamine diphosphate + CO2 (R00014, EC 1.2.4.1). Catalysed by pyruvate dehydrogenase E1 component: aceE (GNG26_03565).
2. 2-(alpha-Hydroxyethyl)thiamine diphosphate + Enzyme N6-(lipoyl)lysine <=> [Dihydrolipoyllysine-residue acetyltransferase] S-acetyldihydrolipoyllysine + Thiamin diphosphate (R03270, EC 1.2.4.1). Catalysed by pyruvate dehydrogenase E1 component: aceE.
3. [Dihydrolipoyllysine-residue acetyltransferase] S-acetyldihydrolipoyllysine => Acetyl-CoA + Enzyme N6-(dihydrolipoyl)lysine. Acetyl-CoA + Enzyme N6-(dihydrolipoyl)lysine <=> CoA + [Dihydrolipoyllysine-residue acetyltransferase] S-acetyldihydrolipoyllysine (R02569, EC 2.3.1.12). Catalysed by pyruvate dehydrogenase E2 component (dihydrolipoyllysine-residue acetyltransferase): aceF (GNG26_03570).
Alternative to steps 1-3: Pyruvate => Acetyl-CoA. Pyruvate + CoA + NAD+ <=> Acetyl-CoA + CO2 + NADH + H+ (R00209, EC 1.2.1.104). Catalysed by pyruvate dehydrogenase E1 component: aceE; dihydrolipoyl dehydrogenase: lpdA (GNG26_03575); pyruvate dehydrogenase E2 component (dihydrolipoyllysine-residue acetyltransferase): aceF. Alternatively: 2 Reduced ferredoxin + Acetyl-CoA + CO2 + 2 H+ <=> 2 Oxidized ferredoxin + Pyruvate + CoA (R01196, EC 1.2.7.1). Catalysed by pyruvate-ferredoxin/flavodoxin oxidoreductase: nifJ (GNG26_12385). Alternatively: Pyruvate + CoA + Oxidized flavodoxin <=> Acetyl-CoA + CO2 + Reduced flavodoxin (R10866, EC 1.2.8.1). Catalysed by pyruvate-ferredoxin/flavodoxin oxidoreductase: nifJ.
4. Enzyme N6-(dihydrolipoyl)lysine <=> Enzyme N6-(lipoyl)lysine. Enzyme N6-(dihydrolipoyl)lysine + NAD+ <=> Enzyme N6-(lipoyl)lysine + NADH + H+ (R07618, EC 1.8.1.4). Catalysed by dihydrolipoyl dehydrogenase: lpdA.

[Reaction sequence 2]
1. Octanoyl-[acp] => [Lipoyl-carrier protein E2]-N6-octanoyl-L-lysine. Octanoyl-[acp] + Lipoyl-carrier protein E2 <=> [Lipoyl-carrier protein E2]-N6-octanoyl-L-lysine + Acyl-carrier protein (R12427, EC 2.3.1.181). Catalysed by lipoyl(octanoyl) transferase: lipB (GNG26_05920).
2. [Lipoyl-carrier protein E2]-N6-octanoyl-L-lysine => Enzyme N6-(dihydrolipoyl)lysine. [Lipoyl-carrier protein E2]-N6-octanoyl-L-lysine + [Fe-S] cluster scaffold protein carrying a [4Fe-4S]2+ cluster + 2 S-Adenosyl-L-methionine + 2 Reduced [2Fe-2S] ferredoxin + 8 H+ <=> Enzyme N6-(dihydrolipoyl)lysine + [Fe-S] cluster scaffold protein + 2 Hydrogen sulfide + 4 Fe2+ + 2 L-Methionine + 2 5'-Deoxyadenosine + 2 Oxidized [2Fe-2S] ferredoxin (R12423, EC 2.8.1.8). Catalysed by lipoyl synthase: lipA (GNG26_05910).
3. From the substrate of step 1: Octanoyl-[acp] => [Glycine cleavage system H]-N6-octanoyl-L-lysine. Octanoyl-[acp] + Glycine cleavage system H <=> [Glycine cleavage system H]-N6-octanoyl-L-lysine + Acyl-carrier protein (R12428, EC 2.3.1.181). Catalysed by lipoyl(octanoyl) transferase: lipB.
4. [Glycine cleavage system H]-N6-octanoyl-L-lysine => Dihydrolipoylprotein. [Glycine cleavage system H]-N6-octanoyl-L-lysine + [Fe-S] cluster scaffold protein carrying a [4Fe-4S]2+ cluster + 2 S-Adenosyl-L-methionine + 2 Reduced [2Fe-2S] ferredoxin + 8 H+ <=> Dihydrolipoylprotein + [Fe-S] cluster scaffold protein + 2 Hydrogen sulfide + 4 Fe2+ + 2 L-Methionine + 2 5'-Deoxyadenosine + 2 Oxidized [2Fe-2S] ferredoxin (R12424, EC 2.8.1.8). Catalysed by lipoyl synthase: lipA.

[Reaction sequence 3]
1. Glycine + Lipoylprotein <=> [Protein]-S8-aminomethyldihydrolipoyllysine + CO2 (R03425, EC 1.4.4.2). Catalysed by glycine cleavage system P protein (glycine dehydrogenase): gcvP (GNG26_18195).
2. [Protein]-S8-aminomethyldihydrolipoyllysine + Tetrahydrofolate <=> Dihydrolipoylprotein + 5,10-Methylenetetrahydrofolate + Ammonia (R04125, EC 2.1.2.10). Catalysed by glycine cleavage system T protein (aminomethyltransferase): gcvT (GNG26_18205).
3. Dihydrolipoylprotein <=> Lipoylprotein. Dihydrolipoylprotein + NAD+ <=> Lipoylprotein + NADH + H+ (R03815, EC 1.8.1.4). Catalysed by dihydrolipoyl dehydrogenase: lpdA.
4. From the substrate of step 2: Glycine + Tetrahydrofolate => Ammonia + 5,10-Methylenetetrahydrofolate. Glycine + Tetrahydrofolate + NAD+ <=> 5,10-Methylenetetrahydrofolate + Ammonia + CO2 + NADH + H+ (R01221, EC 1.4.1.27). Catalysed by glycine cleavage system P protein (glycine dehydrogenase): gcvP; dihydrolipoyl dehydrogenase: lpdA; glycine cleavage system T protein (aminomethyltransferase): gcvT; glycine cleavage system H protein: gcvH (GNG26_18200).

[Further reactions]
2-Oxoglutarate + Thiamin diphosphate => 3-Carboxy-1-hydroxypropyl-ThPP. 2-Oxoglutarate + Thiamin diphosphate <=> 3-Carboxy-1-hydroxypropyl-ThPP + CO2 (R00621, EC 1.2.4.2). Catalysed by 2-oxoglutarate dehydrogenase E1 component: sucA (GNG26_06255).
3-Carboxy-1-hydroxypropyl-ThPP + Enzyme N6-(lipoyl)lysine <=> [Dihydrolipoyllysine-residue succinyltransferase] S-succinyldihydrolipoyllysine + Thiamin diphosphate (R03316, EC 1.2.4.2). Catalysed by 2-oxoglutarate dehydrogenase E1 component: sucA.
[Dihydrolipoyllysine-residue succinyltransferase] S-glutaryldihydrolipoyllysine => Enzyme N6-(dihydrolipoyl)lysine + Glutaryl-CoA. Glutaryl-CoA + Enzyme N6-(dihydrolipoyl)lysine <=> CoA + [Dihydrolipoyllysine-residue succinyltransferase] S-glutaryldihydrolipoyllysine (R02571, EC 2.3.1.61). Catalysed by 2-oxoglutarate dehydrogenase E2 component (dihydrolipoamide succinyltransferase): odhB (GNG26_06260).
[Dihydrolipoyllysine-residue succinyltransferase] S-succinyldihydrolipoyllysine => Succinyl-CoA + Enzyme N6-(dihydrolipoyl)lysine. Succinyl-CoA + Enzyme N6-(dihydrolipoyl)lysine <=> CoA + [Dihydrolipoyllysine-residue succinyltransferase] S-succinyldihydrolipoyllysine (R02570, EC 2.3.1.61). Catalysed by 2-oxoglutarate dehydrogenase E2 component (dihydrolipoamide succinyltransferase): odhB.
(R)-Lipoate => Lipoyl-AMP. ATP + (R)-Lipoate <=> Diphosphate + Lipoyl-AMP (R07770, EC 6.3.1.20). Catalysed by lipoate---protein ligase: lplA (GNG26_02995).
Octanoic acid => [Lipoyl-carrier protein E2]-N6-octanoyl-L-lysine. ATP + Octanoic acid + Lipoyl-carrier protein E2 <=> [Lipoyl-carrier protein E2]-N6-octanoyl-L-lysine + AMP + Diphosphate (R12429, EC 6.3.1.20). Catalysed by lipoate---protein ligase: lplA.
(R)-Lipoate => Lipoylprotein. ATP + (R)-Lipoate + Glycine cleavage system H <=> Lipoylprotein + AMP + Diphosphate (R12433, EC 6.3.1.20). Catalysed by lipoate---protein ligase: lplA.
Dihydrolipoate => Dihydrolipoyl-AMP. ATP + Dihydrolipoate <=> Dihydrolipoyl-AMP + Diphosphate (R12434). Catalysed by lipoate---protein ligase: lplA.
(R)-Lipoate => Enzyme N6-(lipoyl)lysine. ATP + (R)-Lipoate + Lipoyl-carrier protein E2 <=> Enzyme N6-(lipoyl)lysine + AMP + Diphosphate (R12449, EC 6.3.1.20). Catalysed by lipoate---protein ligase: lplA.

This pathway is Lipoic acid metabolism - Leclercia sp. J807.
KEGG pathway lea00785
Class: Metabolism > Metabolism of cofactors and vitamins

[Modules complete in this genome]
Glycine cleavage system (M00621)
Pyruvate oxidation, pyruvate => acetyl-CoA (M00307)
Lipoic acid biosynthesis, plants and bacteria, octanoyl-ACP => dihydrolipoyl-E2/H (M00881)
